S38_minglc_871_04-11-2021 (andreas-wagner-uzh/community-assembly-2022): Reactions with no subsystem (part 2 of 3)
Organism: an organism or community that the file does not name
756 reactions.

231. ijo1366_ECOLI_228_3OAR120
   NADPH + H+ + 3oddecACP ⇌ NADP + 3hddecACP  (cytosol)

232. ijo1366_ECOLI_197_3HAD120
   3hddecACP → H2O + tddec2eACP  (cytosol)

233. ijo1366_ECOLI_899_EAR120x
   NADH + H+ + tddec2eACP → NAD + ddcaACP  (cytosol)

234. ijo1366_ECOLI_677_3OAS140
   H+ + Malonyl-acyl-carrierprotein- + ddcaACP → CO2 + ACP + 3omrsACP  (cytosol)

235. ijo1366_ECOLI_233_3OAR140
   NADPH + H+ + 3omrsACP ⇌ NADP + 3hmrsACP  (cytosol)

236. ijo1366_ECOLI_205_U23GAAT
   3hmrsACP + u3hga → H+ + ACP + u23ga  (cytosol)

237. ijo1366_ECOLI_1074_LPADSS
   u23ga + lipidX → udp + H+ + lipidAds  (cytosol)

238. ijo1366_ECOLI_537_TDSK
   ATP + lipidAds → ADP + H+ + 2,3,2'3'-Tetrakis(beta-hydroxymyristoyl)-D-glucosaminyl-1,6-beta-D-glucosamine 1,4'-bisphosphate  (cytosol)

239. ijo1366_ECOLI_627_MOAT
   ckdo + 2,3,2'3'-Tetrakis(beta-hydroxymyristoyl)-D-glucosaminyl-1,6-beta-D-glucosamine 1,4'-bisphosphate → CMP + H+ + kdolipid4  (cytosol)

240. ijo1366_ECOLI_626_MOAT2
   kdolipid4 + ckdo → CMP + H+ + kdo2lipid4  (cytosol)

241. ijo1366_ECOLI_679_EDTXS1
   ddcaACP + kdo2lipid4 → ACP + kdo2lipid4L  (cytosol)

242. ijo1366_ECOLI_1029_USHD
   H2O + u23ga → 2 H+ + ump + lipidX  (cytosol)

243. ijo1366_ECOLI_571_UMPK
   ATP + ump ⇌ ADP + udp  (cytosol)

244. ijo1366_ECOLI_204_3HAD140
   3hmrsACP → H2O + tmrs2eACP  (cytosol)

245. ijo1366_ECOLI_902_EAR140x
   NADH + H+ + tmrs2eACP → NAD + myrsACP  (cytosol)

246. ijo1366_ECOLI_881_3OAS160
   H+ + Malonyl-acyl-carrierprotein- + myrsACP → CO2 + ACP + 3opalmACP  (cytosol)

247. ijo1366_ECOLI_238_3OAR160
   NADPH + H+ + 3opalmACP ⇌ NADP + 3hpalmACP  (cytosol)

248. ijo1366_ECOLI_213_3HAD160
   3hpalmACP → H2O + tpalm2eACP  (cytosol)

249. ijo1366_ECOLI_918_EAR160y
   NADPH + H+ + tpalm2eACP → NADP + palmACP  (cytosol)

250. ijo1366_ECOLI_842_G3PAT160
   Glycerol-3-phosphate + palmACP → 1-hexadecanoyl-sn-glycerol 3-phosphate + ACP  (cytosol)

251. ijo1366_ECOLI_57_AGPAT160
   1-hexadecanoyl-sn-glycerol 3-phosphate + palmACP → ACP + 1,2-dihexadecanoyl-sn-glycerol 3-phosphate  (cytosol)

252. ijo1366_ECOLI_644_DASYN160
   CTP + H+ + 1,2-dihexadecanoyl-sn-glycerol 3-phosphate → PPi + CDP-1,2-dihexadecanoylglycerol  (cytosol)

253. ijo1366_ECOLI_601_PSSA160
   L-Serine + CDP-1,2-dihexadecanoylglycerol → CMP + H+ + Phosphatidylserine (dihexadecanoyl, n-C16:0)  (cytosol)

254. ijo1366_ECOLI_928_PSD160
   H+ + Phosphatidylserine (dihexadecanoyl, n-C16:0) → CO2 + Phosphatidylethanolamine (dihexadecanoyl, n-C16:0)  (cytosol)

255. ijo1366_ECOLI_883_3OAS180
   H+ + Malonyl-acyl-carrierprotein- + palmACP → 3-Oxooctadecanoyl-[acyl-carrier protein] + CO2 + ACP  (cytosol)

256. Acyl-(acyl carrier protein):phosphate acyltransferase (C14:0) (ijo1366_ACPPAT140)
   Phosphate + H+ + myrsACP → ACP + Tetradecanoyl-phosphate (n-C14:0)  (cytosol)

257. ijo1366_ECOLI_874_3OAS80
   H+ + Malonyl-acyl-carrierprotein- + Hexanoyl-ACP → CO2 + ACP + 3-oxooctanoyl-acp  (cytosol)

258. ijo1366_ECOLI_235_3OAR80
   NADPH + H+ + 3-oxooctanoyl-acp ⇌ NADP + 3hoctACP  (cytosol)

259. ijo1366_ECOLI_210_3HAD80
   3hoctACP → H2O + toct2eACP  (cytosol)

260. ijo1366_ECOLI_903_EAR80x
   NADH + H+ + toct2eACP → NAD + ocACP  (cytosol)

261. ijo1366_ECOLI_589_3OAS141
   H+ + Malonyl-acyl-carrierprotein- + Cis-dodec-5-enoyl-[acyl-carrier protein] (n-C12:1) → 3-oxo-cis-myristol-7-eoyl-[acyl-carrier protein] + CO2 + ACP  (cytosol)

262. ijo1366_ECOLI_223_3OAR141
   3-oxo-cis-myristol-7-eoyl-[acyl-carrier protein] + NADPH + H+ → (R)-3-hydroxy-cis-myristol-7-eoyl-[acyl-carrier protein] + NADP  (cytosol)

263. ijo1366_ECOLI_190_3HAD141
   (R)-3-hydroxy-cis-myristol-7-eoyl-[acyl-carrier protein] → H2O + Trans-3-cis-7-myristoleoyl-[acyl-carrier protein]  (cytosol)

264. ijo1366_ECOLI_910_EAR141y
   NADPH + H+ + Trans-3-cis-7-myristoleoyl-[acyl-carrier protein] → NADP + Cis-tetradec-7-enoyl-[acyl-carrier protein] (n-C14:1)  (cytosol)

265. ijo1366_ECOLI_884_3OAS161
   H+ + Malonyl-acyl-carrierprotein- + Cis-tetradec-7-enoyl-[acyl-carrier protein] (n-C14:1) → 3-oxo-cis-palm-9-eoyl-[acyl-carrier protein] + CO2 + ACP  (cytosol)

266. ijo1366_ECOLI_224_3OAR161
   3-oxo-cis-palm-9-eoyl-[acyl-carrier protein] + NADPH + H+ → (R)-3-hydroxy-cis-palm-9-eoyl-[acyl-carrier protein] + NADP  (cytosol)

267. ijo1366_ECOLI_191_3HAD161
   (R)-3-hydroxy-cis-palm-9-eoyl-[acyl-carrier protein] → H2O + Trans-3-cis-9-palmitoleoyl-[acyl-carrier protein]  (cytosol)

268. ijo1366_ECOLI_911_EAR161y
   NADPH + H+ + Trans-3-cis-9-palmitoleoyl-[acyl-carrier protein] → NADP + Cis-hexadec-9-enoyl-[acyl-carrier protein] (n-C16:1)  (cytosol)

269. ijo1366_ECOLI_836_G3PAT161
   Glycerol-3-phosphate + Cis-hexadec-9-enoyl-[acyl-carrier protein] (n-C16:1) → 1-hexadec-9-enoyl-sn-glycerol 3-phosphate + ACP  (cytosol)

270. ijo1366_ECOLI_936_FA161ACPHi
   H2O + Cis-hexadec-9-enoyl-[acyl-carrier protein] (n-C16:1) → H+ + ACP + Hexadecenoate (n-C16:1)  (cytosol)

271. ijo1366_ECOLI_62_AGPAT141
   1-tetradec-7-enoyl-sn-glycerol 3-phosphate + Cis-tetradec-7-enoyl-[acyl-carrier protein] (n-C14:1) → ACP + 1,2-ditetradec-7-enoyl-sn-glycerol 3-phosphate  (cytosol)

272. ijo1366_ECOLI_301_KAS15
   Acetyl-CoA + H+ + Malonyl-acyl-carrierprotein- → CoA + CO2 + actACP  (cytosol)

273. ijo1366_ECOLI_338_3OAR40
   NADPH + H+ + actACP ⇌ NADP + 3haACP  (cytosol)

274. ijo1366_ECOLI_185_3HAD40
   3haACP → H2O + but2eACP  (cytosol)

275. ijo1366_ECOLI_584_EAR40y
   NADPH + H+ + but2eACP → NADP + Butyryl-ACP  (cytosol)

276. ijo1366_ECOLI_585_3OAS60
   H+ + Malonyl-acyl-carrierprotein- + Butyryl-ACP → CO2 + ACP + 3-Oxohexanoyl-[acp]  (cytosol)

277. ijo1366_ECOLI_232_3OAR60
   NADPH + H+ + 3-Oxohexanoyl-[acp] ⇌ NADP + 3hhexACP  (cytosol)

278. ijo1366_ECOLI_203_3HAD60
   3hhexACP → H2O + thex2eACP  (cytosol)

279. ijo1366_ECOLI_914_EAR60y
   NADPH + H+ + thex2eACP → NADP + Hexanoyl-ACP  (cytosol)

280. 3-Oxo-glutaryl-[ACP] methyl ester synthase (ijo1366_OGMEACPS)
   H+ + Malonyl-acyl-carrierprotein- + Malonyl-CoA methyl ester → CoA + CO2 + 3-Oxo-glutaryl-[acyl-carrier protein] methyl ester  (cytosol)

281. 3-Oxo-glutaryl-[ACP] methyl ester reductase (ijo1366_OGMEACPR)
   NADPH + H+ + 3-Oxo-glutaryl-[acyl-carrier protein] methyl ester → NADP + 3-Hydroxyglutaryl-[acyl-carrier protein] methyl ester  (cytosol)

282. 3-Oxo-glutaryl-[ACP] methyl ester dehydratase (ijo1366_OGMEACPD)
   3-Hydroxyglutaryl-[acyl-carrier protein] methyl ester → H2O + Enoylglutaryl-[acyl-carrier protein] methyl ester  (cytosol)

283. Enoylglutaryl-[ACP] methyl ester reductase (ijo1366_EGMEACPR)
   NADPH + H+ + Enoylglutaryl-[acyl-carrier protein] methyl ester → NADP + Glutaryl-[acyl-carrier protein] methyl ester  (cytosol)

284. 3-Oxo-pimeloyl-[ACP] methyl ester synthase (ijo1366_OPMEACPS)
   H+ + Malonyl-acyl-carrierprotein- + Glutaryl-[acyl-carrier protein] methyl ester → CO2 + ACP + 3-Oxo-pimeloyl-[acyl-carrier protein] methyl ester  (cytosol)

285. 3-Oxo-pimeloyl-[ACP] methyl ester reductase (ijo1366_OPMEACPR)
   NADPH + H+ + 3-Oxo-pimeloyl-[acyl-carrier protein] methyl ester → NADP + 3-Hydroxypimeloyl-[acyl-carrier protein] methyl ester  (cytosol)

286. 3-Oxo-pimeloyl-[ACP] methyl ester dehydratase (ijo1366_OPMEACPD)
   3-Hydroxypimeloyl-[acyl-carrier protein] methyl ester → H2O + Enoylpimeloyl-[acyl-carrier protein] methyl ester  (cytosol)

287. Enoylpimeloyl-[ACP] methyl ester reductase (ijo1366_EPMEACPR)
   NADPH + H+ + Enoylpimeloyl-[acyl-carrier protein] methyl ester → NADP + Pimeloyl-[acyl-carrier protein] methyl ester  (cytosol)

288. Pimeloyl-[ACP] methyl ester esterase (ijo1366_PMEACPE)
   H2O + Pimeloyl-[acyl-carrier protein] methyl ester → meoh + Pimeloyl-[acyl-carrier protein]  (cytosol)

289. 8-amino-7-oxononanoate synthase (ijo1366_AOXSr2)
   L-Alanine + Pimeloyl-[acyl-carrier protein] → CO2 + ACP + 8aonn  (cytosol)

290. ijo1366_ECOLI_281_AMAOTr
   S-Adenosyl-L-methionine + 8aonn ⇌ dann + amob  (cytosol)

291. ijo1366_ECOLI_453_DBTS
   ATP + CO2 + dann → ADP + Phosphate + 3 H+ + dtbt  (cytosol)

292. ECOLI_395_BTS4
   S-Adenosyl-L-methionine + S + dtbt → L-Methionine + H+ + btn + dad-5  (cytosol)

293. ijo1366_ECOLI_526_METAT
   H2O + ATP + L-Methionine → Phosphate + PPi + S-Adenosyl-L-methionine  (cytosol)

294. ijo1366_ECOLI_164_DMQMT
   2-Octaprenyl-3-methyl-5-hydroxy-6-methoxy-1,4-benzoquinol + S-Adenosyl-L-methionine → S-Adenosyl-homocysteine + H+ + QH2  (cytosol)

295. precorrin-6Y C5,15-methyltransferase (decarboxylating) (R05813)
   2 S-Adenosyl-L-methionine + Cobalt-precorrin 6B ⇌ CO2 + 2 S-Adenosyl-homocysteine + Cobalt-precorrin 8  (cytosol)

296. ijo1366_ECOLI_396_ADMDC
   S-Adenosyl-L-methionine + H+ → CO2 + ametam  (cytosol)

297. Malonyl-CoA methyltransferase (ijo1366_MALCOAMT)
   S-Adenosyl-L-methionine + Malonyl-CoA → S-Adenosyl-homocysteine + Malonyl-CoA methyl ester  (cytosol)

298. ijo1366_ECOLI_162_OHPHM
   S-Adenosyl-L-methionine + 2-Octaprenyl-6-hydroxyphenol → S-Adenosyl-homocysteine + H+ + 2-Octaprenyl-6-methoxyphenol  (cytosol)

299. ijo1366_ECOLI_167_OMPHHX
   0.5 O2 + 2-Octaprenyl-6-methoxyphenol → 2-Octaprenyl-6-methoxy-1,4-benzoquinol  (cytosol)

300. ijo1366_ECOLI_397_HCYSMT
   S-Adenosyl-L-methionine + Homocysteine → S-Adenosyl-homocysteine + L-Methionine + H+  (cytosol)

301. ijo1366_ECOLI_141_AMMQLT8
   2-Demethylmenaquinol 8 + S-Adenosyl-L-methionine → S-Adenosyl-homocysteine + H+ + Menaquinol  (cytosol)

302. ijo1366_ECOLI_773_FRD2
   fum + Menaquinol → Succinate + mql7  (cytosol)

303. succinyl-CoA:3-hydroxy-3-methylglutarate CoA-transferase (R02084)
   Succinyl-CoA + Meglutol ⇌ Succinate + HMG-CoA  (cytosol)

304. (S)-3-Hydroxy-3-methylglutaryl-CoA hydrolase (R02083)
   H2O + HMG-CoA ⇌ CoA + Meglutol  (cytosol)

305. ijo1366_ECOLI_1066_L_LACD3
   lac-L + mql7 → Pyruvate + Menaquinol  (cytosol)

306. ijo1366_ECOLI_633_PDH
   NAD + CoA + Pyruvate → NADH + CO2 + Acetyl-CoA  (cytosol)

307. ijo1366_ECOLI_4_ACACT1r
   2 Acetyl-CoA ⇌ CoA + aacoa  (cytosol)

308. Acetyl-CoA C-acyltransferase (dodecanoyl-CoA) (r) (ijo1366_ACACT6r)
   Acetyl-CoA + ddcacoa ⇌ CoA + 3otdcoa  (cytosol)

309. ECOLI_240_KAT6
   CoA + 3otdcoa → Acetyl-CoA + ddcacoa  (cytosol)

310. ijo1366_ECOLI_299_MALS
   H2O + Acetyl-CoA + glx → CoA + H+ + L-Malate  (cytosol)

311. ijo1366_ECOLI_1077_MDH3
   L-Malate + mql7 → Oxaloacetate + Menaquinol  (cytosol)

312. ijo1366_ECOLI_921_OAADC
   Oxaloacetate + H+ → CO2 + Pyruvate  (cytosol)

313. D-alanine:oxygen oxidoreductase (deaminating) (R05861)
   H2O + O2 + D-Alanine ⇌ NH3 + Pyruvate + H2O2  (cytosol)

314. D-Methionine:pyruvate aminotransferase (R03001)
   Pyruvate + met-D ⇌ L-Alanine + 4-methylthio 2-oxobutyrate  (cytosol)

315. ijo1366_ECOLI_382_UAMAS
   ATP + L-Alanine + uamr → ADP + Phosphate + H+ + uama  (cytosol)

316. ijo1366_ECOLI_500_UAMAGS
   ATP + glu-D + uama → ADP + Phosphate + H+ + uamag  (cytosol)

317. ijo1366_ECOLI_79_UAAGDS
   ATP + 26dap-M + uamag → ADP + Phosphate + H+ + ugmd  (cytosol)

318. ijo1366_ECOLI_386_UGMDDS
   ATP + alaala + ugmd → ADP + Phosphate + H+ + UDP-N-acetylmuramoyl-L-Ala-D-gamma-Glu-6-carboxy-L-Lys-(D-Ala)2  (cytosol)

319. ijo1366_ECOLI_1161_PAPPT3
   Undecaprenylphosphate + UDP-N-acetylmuramoyl-L-Ala-D-gamma-Glu-6-carboxy-L-Lys-(D-Ala)2 → ump + uagmda  (cytosol)

320. ijo1366_ECOLI_776_DXPS
   Pyruvate + H+ + DL-Glyceraldehyde 3-phosphate → CO2 + dxyl5p  (cytosol)

321. ECOLI_462_THZPSN
   ATP + L-Tyrosine + L-Cysteine + dxyl5p → 4hba + H2O + CO2 + PPi + AMP + L-Alanine + H+ + 4mpetz  (cytosol)

322. ijo1366_ECOLI_152_TMPPP
   H+ + 4mpetz + 2mahmp → PPi + thmmp  (cytosol)

323. ijo1366_ECOLI_725_PDX5PS
   NAD + 4-(Phosphonooxy)-threonine + dxyl5p → 2 H2O + NADH + Phosphate + CO2 + H+ + pdx5p  (cytosol)

324. ijo1366_ECOLI_1112_PDX5POi
   O2 + pdx5p → Pyridoxal phosphate + H2O2  (cytosol)

325. ijo1366_ECOLI_380_ALATA_D2
   Pyridoxal phosphate + D-Alanine → Pyruvate + pyam5p  (cytosol)

326. 3-Deoxy-D-manno-octulosonate D-arabinose-lyase (R01576)
   KDO ⇌ Pyruvate + D-Arabinose  (cytosol)

327. ijo1366_ECOLI_445_DHDPS
   Pyruvate + aspsa → 2 H2O + H+ + 23dhdp  (cytosol)

328. D-Arabinose:NADP+ 1-oxidoreductase (R01575)
   NADP + D-Arabinose ⇌ NADPH + H+ + D-Arabinono-1,4-lactone  (cytosol)

329. ijo1366_ECOLI_724_DXPRIi
   NADPH + H+ + dxyl5p → NADP + 2me4p  (cytosol)

330. ijo1366_ECOLI_156_MEPCT
   CTP + H+ + 2me4p → PPi + 4c2me  (cytosol)

331. ijo1366_ECOLI_252_CDPMEK
   ATP + 4c2me → 2-phospho-4-(cytidine 5'-diphospho)-2-C-methyl-D-erythritol + ADP + H+  (cytosol)

332. ijo1366_ECOLI_171_MECDPS
   2-phospho-4-(cytidine 5'-diphospho)-2-C-methyl-D-erythritol → CMP + 2mecdp  (cytosol)

333. ECOLI_157_MECDPDH2
   NADH + 2mecdp → H2O + NAD + h2mb4p  (cytosol)

334. L-aspartate:NAD+ oxidoreductase (deaminating) (R07164)
   H2O + NAD + L-Aspartate ⇌ NADH + NH3 + Oxaloacetate + H+  (cytosol)

335. Malate oxidase (ijo1366_MOX)
   O2 + L-Malate ⇌ H2O2 + Oxaloacetate  (cytosol)

336. ijo1366_ECOLI_1080_ME2
   NADP + L-Malate → NADPH + CO2 + Pyruvate  (cytosol)

337. ijo1366_ECOLI_1081_MDH2
   L-Malate + Q → Oxaloacetate + QH2  (cytosol)

338. Acetyl-CoA C-acyltransferase (hexanoyl-CoA) (r) (ijo1366_ACACT3r)
   Acetyl-CoA + hxcoa ⇌ CoA + 3oocoa  (cytosol)

339. ijo1366_ECOLI_219_IPPS
   H2O + Acetyl-CoA + 3mob → CoA + H+ + 3c3hmp  (cytosol)

340. ijo1366_ECOLI_150_IPPMIb
   H2O + 2ippm ⇌ 3c3hmp  (cytosol)

341. Acetyl-CoA C-acyltransferase (octanoyl-CoA) (r) (ijo1366_ACACT4r)
   Acetyl-CoA + occoa ⇌ CoA + 3odcoa  (cytosol)

342. ijo1366_ECOLI_681_FACOAE120
   H2O + ddcacoa → CoA + H+ + ddca  (cytosol)

343. ijo1366_ECOLI_102_2AGPGAT120
   2-Acyl-sn-glycero-3-phosphoglycerol (n-C12:0) + ATP + ddca → PPi + AMP + Phosphatidylglycerol (didodecanoyl, n-C12:0)  (cytosol)

344. ijo1366_ECOLI_680_ACOAD5f
   FAD + ddcacoa ⇌ fadh2 + dd2coa  (cytosol)

345. ijo1366_ECOLI_196_ECOAH5
   3hddcoa ⇌ H2O + dd2coa  (cytosol)

346. ijo1366_ECOLI_441_ASPO4
   L-Aspartate + mql7 → H+ + Menaquinol + iasp  (cytosol)

347. ijo1366_ECOLI_688_QULNS
   Glycerone-phosphate + iasp → 2 H2O + Phosphate + quln  (cytosol)

348. ijo1366_ECOLI_33_NNDPR
   2 H+ + PRPP + quln → CO2 + PPi + Nicotinate ribonucleotide  (cytosol)

349. ijo1366_ECOLI_519_NNATr
   ATP + H+ + Nicotinate ribonucleotide ⇌ PPi + dnad  (cytosol)

350. ijo1366_ECOLI_472_NADS1
   ATP + dnad + NH3 → NAD + PPi + AMP + H+  (cytosol)

351. ijo1366_ECOLI_845_GLYCTO3
   glyclt + mql7 → glx + Menaquinol  (cytosol)

352. ijo1366_ECOLI_28_GLXCL
   2 glx + H+ → CO2 + 2h3oppan  (cytosol)

353. ijo1366_ECOLI_663_5DOAN
   H2O + dad-5 → 5'-deoxyribose + Adenine  (cytosol)

354. ijo1366_ECOLI_590_3OAS121
   H+ + Malonyl-acyl-carrierprotein- + Cis-dec-3-enoyl-[acyl-carrier protein] (n-C10:1) → 3-oxo-cis-dodec-5-enoyl-[acyl-carrier protein] + CO2 + ACP  (cytosol)

355. ijo1366_ECOLI_222_3OAR121
   3-oxo-cis-dodec-5-enoyl-[acyl-carrier protein] + NADPH + H+ → (R)-3-hydroxy-cis-dodec-5-enoyl-[acyl-carrier protein] + NADP  (cytosol)

356. ijo1366_ECOLI_188_3HAD121
   (R)-3-hydroxy-cis-dodec-5-enoyl-[acyl-carrier protein] → H2O + Trans-3-cis-5-dodecenoyl-[acyl-carrier protein]  (cytosol)

357. ijo1366_ECOLI_909_EAR121y
   NADPH + H+ + Trans-3-cis-5-dodecenoyl-[acyl-carrier protein] → NADP + Cis-dodec-5-enoyl-[acyl-carrier protein] (n-C12:1)  (cytosol)

358. ijo1366_ECOLI_229_3OAR100
   NADPH + H+ + 3-oxodecanoyl-acp ⇌ NADP + (R)-3-Hydroxydecanoyl-[acyl-carrier protein]  (cytosol)

359. ijo1366_ECOLI_198_3HAD100
   (R)-3-Hydroxydecanoyl-[acyl-carrier protein] → H2O + tdec2eACP  (cytosol)

360. ijo1366_ECOLI_913_EAR100y
   NADPH + H+ + tdec2eACP → NADP + Decanoyl-ACP  (cytosol)

361. ijo1366_ECOLI_1151_T2DECAI
   tdec2eACP ⇌ Cis-dec-3-enoyl-[acyl-carrier protein] (n-C10:1)  (cytosol)

362. ijo1366_ECOLI_645_DASYN161
   CTP + H+ + 1,2-dihexadec-9-enoyl-sn-glycerol 3-phosphate → PPi + CDP-1,2-dihexadec-9-enoylglycerol  (cytosol)

363. ijo1366_ECOLI_598_PSSA161
   L-Serine + CDP-1,2-dihexadec-9-enoylglycerol → CMP + H+ + Phosphatidylserine (dihexadec-9-enoyl, n-C16:1)  (cytosol)

364. ijo1366_ECOLI_929_PSD161
   H+ + Phosphatidylserine (dihexadec-9-enoyl, n-C16:1) → CO2 + Phosphatidylethanolamine (dihexadec-9enoyl, n-C16:1)  (cytosol)

365. ijo1366_ECOLI_596_PGSA161
   Glycerol-3-phosphate + CDP-1,2-dihexadec-9-enoylglycerol → CMP + H+ + Phosphatidylglycerophosphate (dihexadec-9-enoyl, n-C16:1)  (cytosol)

366. ijo1366_ECOLI_999_PGPP161
   H2O + Phosphatidylglycerophosphate (dihexadec-9-enoyl, n-C16:1) → Phosphate + Phosphatidylglycerol (dihexadec-9-enoyl, n-C16:1)  (cytosol)

367. ijo1366_ECOLI_1030_UHGADA
   H2O + u3aga → Acetate + u3hga  (cytosol)

368. ijo1366_ECOLI_1119_UAGCVT
   uacgam + Phosphoenolpyruvate → Phosphate + uaccg  (cytosol)

369. ijo1366_ECOLI_920_UAPGR
   NADPH + H+ + uaccg → NADP + uamr  (cytosol)

370. ECOLI_760_RNTR4c
   UTP + flxr → H2O + dutp + flxso  (cytosol)

371. ECOLI_485_RNTR1c
   ATP + flxr → H2O + dATP + flxso  (cytosol)

372. dATP:D-hexose 6-phosphotransferase (R01140)
   fru + dATP ⇌ D-fructose-6-phosphate + dadp  (cytosol)

373. ijo1366_ECOLI_734_GF6PTA
   L-Glutamine + D-fructose-6-phosphate → L-Glutamate + gam6p  (cytosol)

374. ijo1366_ECOLI_370_ILETA
   2-Oxoglutarate + L-Isoleucine ⇌ L-Glutamate + 3mop  (cytosol)

375. ijo1366_ECOLI_824_OHPBAT
   L-Glutamate + ohpb ⇌ 2-Oxoglutarate + 4-(Phosphonooxy)-threonine  (cytosol)

376. ijo1366_ECOLI_367_AKGDH
   NAD + CoA + 2-Oxoglutarate → NADH + CO2 + Succinyl-CoA  (cytosol)

377. 2-Oxoglutarate:NADP+ 2-oxidoreductase (CoA-succinylating) (R00265)
   NADP + CoA + 2-Oxoglutarate ⇌ NADPH + CO2 + H+ + Succinyl-CoA  (cytosol)

378. ijo1366_ECOLI_1019_THDPS
   H2O + Succinyl-CoA + thdp → CoA + sl2a6o  (cytosol)

379. ijo1366_ECOLI_324_ACOTA
   2-Oxoglutarate + acorn ⇌ L-Glutamate + acg5sa  (cytosol)

380. ijo1366_ECOLI_821_GLUDC
   L-Glutamate + H+ → CO2 + 4abut  (cytosol)

381. ijo1366_ECOLI_823_HSTPT
   L-Glutamate + imacp → 2-Oxoglutarate + hisp  (cytosol)

382. ijo1366_ECOLI_368_GLUSy
   NADPH + 2-Oxoglutarate + L-Glutamine + H+ → NADP + 2 L-Glutamate  (cytosol)

383. L-Glutamate:oxygen oxidoreductase (deaminating) (R00250)
   H2O + O2 + L-Glutamate ⇌ NH3 + 2-Oxoglutarate + H2O2  (cytosol)

384. ijo1366_ECOLI_502_GLNS
   ATP + L-Glutamate + NH3 → ADP + Phosphate + L-Glutamine + H+  (cytosol)

385. ijo1366_ECOLI_819_IG3PS
   L-Glutamine + prlp → L-Glutamate + H+ + eig3p + aicar  (cytosol)

386. ijo1366_ECOLI_471_DHFS
   ATP + L-Glutamate + dhpt → ADP + Phosphate + H+ + dhf  (cytosol)

387. ijo1366_ECOLI_729_IGPDH
   eig3p → H2O + imacp  (cytosol)

388. ijo1366_ECOLI_42_AICART
   10-Formyltetrahydrofolate + aicar ⇌ Tetrahydrofolate + fprica  (cytosol)

389. Formate-tetrahydrofolate ligase (ijo1366_FTHFLi)
   ATP + for + Tetrahydrofolate → ADP + Phosphate + 10-Formyltetrahydrofolate  (cytosol)

390. ijo1366_ECOLI_43_GARFT
   10-Formyltetrahydrofolate + gar ⇌ H+ + Tetrahydrofolate + fgam  (cytosol)

391. ijo1366_ECOLI_1146_GHMT2r
   L-Serine + Tetrahydrofolate ⇌ H2O + Glycine + 5-10-Methylenetetrahydrofolate  (cytosol)

392. D-threonine acetaldehyde-lyase (glycine-forming) (R08195)
   D-Threonine ⇌ Glycine + Acetaldehyde  (cytosol)

393. ijo1366_ECOLI_506_PRAGSr
   ATP + Glycine + 5-Phosphoribosylamine ⇌ ADP + Phosphate + H+ + gar  (cytosol)

394. ijo1366_ECOLI_721_TMDS
   5-10-Methylenetetrahydrofolate + dump → dtmp + dhf  (cytosol)

395. ijo1366_ECOLI_476_DTMPK
   ATP + dtmp ⇌ ADP + dTDP  (cytosol)

396. ijo1366_ECOLI_475_NDPK4
   ATP + dTDP ⇌ ADP + TTP  (cytosol)

397. ijo1366_ECOLI_221_MOHMT
   H2O + 3mob + 5-10-Methylenetetrahydrofolate → Tetrahydrofolate + 2dhp  (cytosol)

398. 2-Hydroxy-2-isopropylbutanedioate formaldehyde-lyase (R01216)
   2dhp ⇌ Formaldehyde + 3mob  (cytosol)

399. N,N-Dimethylglycine:oxygen oxidoreductase (demethylating) (R01564)
   H2O + O2 + Dimethylglycine ⇌ H2O2 + Formaldehyde + sarcs  (cytosol)

400. ijo1366_ECOLI_979_SARCOX
   H2O + O2 + sarcs → H2O2 + Glycine + Formaldehyde  (cytosol)

401. Valine:(S)-3-methyl-2-oxopentanoate aminotransferase (R02200)
   L-Valine + 3mop ⇌ 3mob + L-Isoleucine  (cytosol)

402. ijo1366_ECOLI_1096_MTHFD
   NADP + 5-10-Methylenetetrahydrofolate ⇌ NADPH + methf  (cytosol)

403. ijo1366_ECOLI_484_PRFGS
   H2O + ATP + L-Glutamine + fgam → ADP + Phosphate + L-Glutamate + H+ + fpram  (cytosol)

404. ijo1366_ECOLI_488_PRAIS
   ATP + fpram → ADP + Phosphate + 2 H+ + air  (cytosol)

405. ijo1366_ECOLI_364_AMPMS2
   H2O + NAD + air → NADH + 2 for + 3 H+ + 4ampm  (cytosol)

406. ijo1366_R07290
   oxa + forcoa ⇌ for + oxalcoa  (cytosol)

407. ijo1366_ECOLI_251_PMPK
   ATP + 4ampm → ADP + 2mahmp  (cytosol)

408. ijo1366_ECOLI_946_IMPC
   H2O + imp ⇌ fprica  (cytosol)

409. ijo1366_ECOLI_73_ADSL2r
   25aics ⇌ fum + aicar  (cytosol)

410. ijo1366_ECOLI_426_ARGSL
   argsuc ⇌ L-Arginine + fum  (cytosol)

411. ijo1366_ECOLI_621_ANS
   L-Glutamine + chor → Pyruvate + L-Glutamate + H+ + anth  (cytosol)

412. 2-Aminobenzoate carboxy-lyase (R00990)
   anth ⇌ CO2 + Aniline  (cytosol)

413. 4-Aminobenzoate carboxy-lyase (R01860)
   4abz ⇌ CO2 + Aniline  (cytosol)

414. ijo1366_ECOLI_414_ANPRT
   anth + PRPP → PPi + pran  (cytosol)

415. ijo1366_ECOLI_1125_PRAIi
   pran → 2cpr5p  (cytosol)

416. ijo1366_ECOLI_125_IGPS
   H+ + 2cpr5p → H2O + CO2 + 3ig3p  (cytosol)

417. ijo1366_ECOLI_217_TRPS3
   3ig3p → indole + DL-Glyceraldehyde 3-phosphate  (cytosol)

418. ijo1366_ECOLI_753_FBA
   D-fructose-1,6-bisphosphate ⇌ Glycerone-phosphate + DL-Glyceraldehyde 3-phosphate  (cytosol)

419. ijo1366_ECOLI_1135_RMPA
   rml1p ⇌ Glycerone-phosphate + lald-L  (cytosol)

420. ijo1366_ECOLI_1149_TGBPA
   D-Tagatose 1,6-biphosphate ⇌ Glycerone-phosphate + DL-Glyceraldehyde 3-phosphate  (cytosol)

421. ijo1366_ECOLI_687_MGSA
   Glycerone-phosphate → Phosphate + mthgxl  (cytosol)

422. ijo1366_ECOLI_889_LALDO2x
   NADH + H+ + mthgxl → NAD + lald-D  (cytosol)

423. ijo1366_ECOLI_964_GLYOX3
   H2O + mthgxl → H+ + lac-D  (cytosol)

424. ijo1366_ECOLI_777_GAPD
   NAD + Phosphate + DL-Glyceraldehyde 3-phosphate ⇌ NADH + H+ + 1,3-Bisphospho-D-glycerate  (cytosol)

425. 3-Phospho-D-glyceroyl phosphate phosphohydrolase (R01515)
   H2O + 1,3-Bisphospho-D-glycerate ⇌ Phosphate + 3pg  (cytosol)

426. ijo1366_ECOLI_241_PGK
   ATP + 3pg ⇌ ADP + 1,3-Bisphospho-D-glycerate  (cytosol)

427. Transaldolase (ijo1366_TALA)
   DL-Glyceraldehyde 3-phosphate + s7p ⇌ D-fructose-6-phosphate + D-Erythrose4-phosphate  (cytosol)

428. CTP:D-fructose-6-phosphate 1-phosphotransferase (R00767)
   CTP + D-fructose-6-phosphate ⇌ cdp + D-fructose-1,6-bisphosphate  (cytosol)

429. ijo1366_ECOLI_726_E4PD
   H2O + NAD + D-Erythrose4-phosphate ⇌ NADH + 2 H+ + 4per  (cytosol)

430. ijo1366_ECOLI_258_PERD
   NAD + 4per ⇌ NADH + H+ + ohpb  (cytosol)

431. ijo1366_ECOLI_727_DDPA
   H2O + Phosphoenolpyruvate + D-Erythrose4-phosphate → Phosphate + 2dda7p  (cytosol)

432. ijo1366_ECOLI_126_DHQS
   2dda7p → Phosphate + 3dhq  (cytosol)

433. ijo1366_ECOLI_183_DHQTi
   3dhq → H2O + 3dhsk  (cytosol)

434. ijo1366_ECOLI_951_LCADi
   H2O + NAD + lald-L → NADH + 2 H+ + lac-L  (cytosol)

435. Propane-1,2-diol:NADP+ oxidoreductase (R02259)
   NADP + 1,2-Propanediol ⇌ NADPH + H+ + lald-L  (cytosol)

436. ijo1366_ECOLI_878_LCARS
   NADH + H+ + lald-L ⇌ NAD + 12ppd-S  (cytosol)

437. ijo1366_ECOLI_620_ADCS
   L-Glutamine + chor → L-Glutamate + 4adcho  (cytosol)

438. ijo1366_ECOLI_249_ADCL
   4adcho → Pyruvate + H+ + 4abz  (cytosol)

439. ijo1366_ECOLI_248_DHPS2
   6-hydroxymethyl-dihydropterin pyrophosphate + 4abz → PPi + dhpt  (cytosol)

440. ijo1366_ECOLI_497_CTPS2
   H2O + ATP + L-Glutamine + UTP → ADP + Phosphate + L-Glutamate + CTP + 2 H+  (cytosol)

441. ijo1366_ECOLI_642_DASYN140
   CTP + H+ + 1,2-ditetradecanoyl-sn-glycerol 3-phosphate → PPi + CDP-1,2-ditetradecanoylglycerol  (cytosol)

442. ijo1366_ECOLI_613_PSSA140
   L-Serine + CDP-1,2-ditetradecanoylglycerol → CMP + H+ + Phosphatidylserine (ditetradecanoyl, n-C14:0)  (cytosol)

443. Ribonucleoside-triphosphate reductase (CTP) (flavodoxin) (ijo1366_RNTR3c2)
   CTP + 2 H+ + 2 flxr → H2O + dCTP + 2 flxso  (cytosol)

444. ijo1366_ECOLI_650_KDOCT2
   CTP + KDO → PPi + ckdo  (cytosol)

445. ijo1366_ECOLI_648_NTP5
   H2O + CTP → Phosphate + H+ + cdp  (cytosol)

446. ijo1366_ECOLI_15_CBPS
   H2O + 2 ATP + L-Glutamine + hco3 → 2 ADP + Phosphate + L-Glutamate + 2 H+ + cbp  (cytosol)

447. ijo1366_ECOLI_454_CBMKr
   ATP + CO2 + NH3 ⇌ ADP + 2 H+ + cbp  (cytosol)

448. ijo1366_ECOLI_437_ASPCT
   L-Aspartate + cbp → Phosphate + H+ + cbasp  (cytosol)

449. ijo1366_ECOLI_694_DHORTS
   H2O + dhor-S ⇌ H+ + cbasp  (cytosol)

450. ijo1366_ECOLI_818_GLUPRT
   H2O + L-Glutamine + PRPP → PPi + L-Glutamate + 5-Phosphoribosylamine  (cytosol)

451. ijo1366_ECOLI_937_HISTP
   H2O + hisp → Phosphate + histd  (cytosol)

452. ijo1366_ECOLI_312_AGPR
   NADP + Phosphate + acg5sa ⇌ NADPH + H+ + acg5p  (cytosol)

453. ijo1366_ECOLI_795_PGAMT
   gam1p ⇌ gam6p  (cytosol)

454. dATP:D-hexose 6-phosphotransferase (R01139)
   D-Glucose + dATP ⇌ D-glucose-6-phosphate + dadp  (cytosol)

455. ITP:D-hexose 6-phosphotransferase (R00725)
   D-Glucose + ITP ⇌ D-glucose-6-phosphate + IDP  (cytosol)

456. ijo1366_ECOLI_770_FRULYSDG
   H2O + Fructoselysine Phosphate ⇌ L-Lysine + D-glucose-6-phosphate  (cytosol)

457. trehalose 6-phosphate:phosphate b-D-glucosyltransferase (R05767)
   Phosphate + tre6p ⇌ D-glucose-6-phosphate + beta-D-Glucose 1-phosphate  (cytosol)

458. ijo1366_ECOLI_403_ADK4
   AMP + ITP ⇌ ADP + IDP  (cytosol)

459. ECOLI_759_RNTR2c
   GTP + flxr → H2O + dGTP + flxso  (cytosol)

460. ECOLI_685_NTPTP1
   H2O + dGTP → Deoxyguanosine + C03279  (cytosol)

461. ECOLI_546_PPK2r
   ATP + PPi ⇌ ADP + C03279  (cytosol)

462. ijo1366_ECOLI_65_DHBD
   NAD + 23ddhb ⇌ NADH + H+ + 23dhb  (cytosol)

463. ijo1366_ECOLI_885_MMCD
   H+ + mmcoa-S → CO2 + Propionyl-CoA  (cytosol)

464. ijo1366_ECOLI_629_CMPN
   H2O + CMP → ribose-5-phosphate + csn  (cytosol)

465. ijo1366_ECOLI_1131_PPM
   r1p ⇌ ribose-5-phosphate  (cytosol)

466. ADP:D-ribose-5-phosphate adenylyltransferase (R01052)
   ADP + ribose-5-phosphate ⇌ Phosphate + adprib  (cytosol)

467. ijo1366_ECOLI_554_PRPPS
   ATP + ribose-5-phosphate ⇌ AMP + H+ + PRPP  (cytosol)

468. ijo1366_ECOLI_1114_ORPT
   PPi + orot5p ⇌ PRPP + orot  (cytosol)

469. ijo1366_ECOLI_548_ATPPRT
   ATP + PRPP → PPi + prbatp  (cytosol)

470. ijo1366_ECOLI_1009_PRATPP
   H2O + prbatp → PPi + H+ + prbamp  (cytosol)

471. ijo1366_ECOLI_1008_PRAMPC
   H2O + prbamp → prfp  (cytosol)

472. ijo1366_ECOLI_1126_PRMICI
   prfp ⇌ prlp  (cytosol)

473. (S)-dihydroorotate:NADP+ oxidoreductase (R01866)
   NADP + dhor-S ⇌ NADPH + H+ + orot  (cytosol)

474. ijo1366_ECOLI_639_CSND
   H2O + H+ + csn → ura + NH3  (cytosol)

475. ijo1366_ECOLI_265_APRAUR
   NADPH + H+ + 5apru → NADP + 5aprbu  (cytosol)

476. ijo1366_ECOLI_264_PMDPHT
   H2O + 5aprbu → Phosphate + 4r5au  (cytosol)

477. hexadecanal:NAD+ oxidoreductase (CoA-acylating) (R01277)
   NAD + CoA + Hexadecanal ⇌ NADH + H+ + Palmitoyl-CoA  (cytosol)

478. ijo1366_ECOLI_741_ACOAD7f
   FAD + Palmitoyl-CoA ⇌ fadh2 + hdcoa  (cytosol)

479. rxn02016 (R02798)
   H2O + 3alpha,12alpha-Dihydroxy-5beta-chol-6-enoate → Cholate  (cytosol)

480. Aromatic alcohol:NAD+ oxidoreductase (R01488)
   NADP + Phenylcarbinol ⇌ NADPH + H+ + Benzaldehyde  (cytosol)

481. aryl-aldehyde:oxygen oxidoreductase (R01489)
   H2O + O2 + Benzaldehyde ⇌ H2O2 + Benzoate  (cytosol)

482. ijo1366_ECOLI_260_PPCDC
   H+ + (R)-4'-Phosphopantothenoyl-L-cysteine → CO2 + pan4p  (cytosol)

483. ijo1366_ECOLI_521_PTPATi
   ATP + H+ + pan4p → PPi + dpcoa  (cytosol)

484. ijo1366_ECOLI_474_DPCOAK
   ATP + dpcoa → ADP + CoA + H+  (cytosol)

485. ijo1366_ECOLI_408_AGM4PCP
   H2O + N-Acetyl-D-glucosamine(anhydrous)N-Acetylmuramyl-tetrapeptide → D-Alanine + N-Acetyl-D-glucosamine(anhydrous)N-Acetylmuramyl-tripeptide  (cytosol)

486. ijo1366_ECOLI_379_DAAD
   H2O + FAD + D-Alanine → Pyruvate + NH3 + fadh2  (cytosol)

487. ijo1366_ECOLI_5_ALAALAr
   ATP + 2 D-Alanine ⇌ ADP + Phosphate + H+ + alaala  (cytosol)

488. ijo1366_ECOLI_405_AGM3PH
   H2O + N-Acetyl-D-glucosamine(anhydrous)N-Acetylmuramyl-tripeptide → N-Acetyl-D-glucosamine + 1,6-anhydrous-N-Acetylmuramyl-tripeptide  (cytosol)

489. ijo1366_ECOLI_406_AGM3PA
   H2O + N-Acetyl-D-glucosamine(anhydrous)N-Acetylmuramyl-tripeptide → L-alanine-D-glutamate-meso-2,6-diaminoheptanedioate + N-Acetyl-D-glucosamine(anhydrous)N-Acetylmuramic acid  (cytosol)